A KEGG organism pathway
Organism: Exiguobacterium sp. U13-1 (Prokaryotes > Bacteria > Bacilli > Exiguobacterium)
Projected from a reference pathway through KEGG orthologs, so not all of it need apply to this organism.

Reaction sequence 1:
Step 1: GTP => 2,5-Diamino-6-(5-phospho-D-ribosylamino)pyrimidin-4(3H)-one. GTP + 4 H2O <=> Formate + 2,5-Diamino-6-(5-phospho-D-ribosylamino)pyrimidin-4(3H)-one + 2 Orthophosphate (R00425, EC 3.5.4.25). Catalysed by 3,4-dihydroxy 2-butanone 4-phosphate synthase / GTP cyclohydrolase II: ESP131_00460.
Step 2: 2,5-Diamino-6-(5-phospho-D-ribosylamino)pyrimidin-4(3H)-one => 5-Amino-6-(5'-phosphoribosylamino)uracil. 2,5-Diamino-6-(5-phospho-D-ribosylamino)pyrimidin-4(3H)-one + H2O <=> 5-Amino-6-(5'-phosphoribosylamino)uracil + Ammonia (R03459, EC 3.5.4.26). Catalysed by diaminohydroxyphosphoribosylaminopyrimidine deaminase / 5-amino-6-(5-phosphoribosylamino)uracil reductase: ESP131_00470.
Step 3: 5-Amino-6-(5'-phosphoribosylamino)uracil => 5-Amino-6-(5'-phospho-D-ribitylamino)uracil. 5-Amino-6-(5'-phospho-D-ribitylamino)uracil + NADP+ <=> 5-Amino-6-(5'-phosphoribosylamino)uracil + NADPH + H+ (R03458, EC 1.1.1.193). Catalysed by diaminohydroxyphosphoribosylaminopyrimidine deaminase / 5-amino-6-(5-phosphoribosylamino)uracil reductase: ESP131_00470.
Step 4: 5-Amino-6-(5'-phospho-D-ribitylamino)uracil => 5-Amino-6-(1-D-ribitylamino)uracil. 5-Amino-6-(5'-phospho-D-ribitylamino)uracil + H2O <=> 5-Amino-6-(1-D-ribitylamino)uracil + Orthophosphate (R07280, EC 3.1.3.104). Catalysed by 5-amino-6-(5-phospho-D-ribitylamino)uracil phosphatase: ESP131_06415.
Step 5: New starting compound: D-Ribulose 5-phosphate => L-3,4-Dihydroxybutan-2-one 4-phosphate. D-Ribulose 5-phosphate <=> L-3,4-Dihydroxybutan-2-one 4-phosphate + Formate (R07281, EC 4.1.99.12). Catalysed by 3,4-dihydroxy 2-butanone 4-phosphate synthase / GTP cyclohydrolase II: ESP131_00460.
Step 6: 5-Amino-6-(1-D-ribitylamino)uracil + L-3,4-Dihydroxybutan-2-one 4-phosphate => 6,7-Dimethyl-8-(D-ribityl)lumazine. 5-Amino-6-(1-D-ribitylamino)uracil + L-3,4-Dihydroxybutan-2-one 4-phosphate <=> 6,7-Dimethyl-8-(D-ribityl)lumazine + 2 H2O + Orthophosphate (R04457, EC 2.5.1.78). Catalysed by 6,7-dimethyl-8-ribityllumazine synthase: ESP131_00455.
Step 7: 6,7-Dimethyl-8-(D-ribityl)lumazine => Riboflavin. 2 6,7-Dimethyl-8-(D-ribityl)lumazine <=> Riboflavin + 5-Amino-6-(1-D-ribitylamino)uracil (R00066, EC 2.5.1.9). Catalysed by riboflavin synthase: ESP131_00465.
Step 8: Riboflavin => FMN. ATP + Riboflavin <=> ADP + FMN (R00549, EC 2.7.1.26). Catalysed by riboflavin kinase / FMN adenylyltransferase: ESP131_12500.
Step 9: FMN => FAD. ATP + FMN <=> Diphosphate + FAD (R00161, EC 2.7.7.2). Catalysed by riboflavin kinase / FMN adenylyltransferase: ESP131_12500.

Reaction sequence 2:
Step 1: L-Glutamyl-tRNA(Glu) => (S)-4-Amino-5-oxopentanoate. L-Glutamyl-tRNA(Glu) + NADPH + H+ <=> (S)-4-Amino-5-oxopentanoate + tRNA(Glu) + NADP+ (R04109, EC 1.2.1.70). Catalysed by glutamyl-tRNA reductase: ESP131_14010.
Step 2: (S)-4-Amino-5-oxopentanoate => 5-Aminolevulinate. 5-Aminolevulinate <=> (S)-4-Amino-5-oxopentanoate (R02272, EC 5.4.3.8). Catalysed by glutamate-1-semialdehyde 2,1-aminomutase: ESP131_05855, ESP131_13990.
Step 3: 5-Aminolevulinate => Porphobilinogen. 2 5-Aminolevulinate <=> Porphobilinogen + 2 H2O (R00036, EC 4.2.1.24). Catalysed by porphobilinogen synthase: ESP131_13995.
Step 4: Porphobilinogen => Hydroxymethylbilane. 4 Porphobilinogen + H2O <=> Hydroxymethylbilane + 4 Ammonia (R00084, EC 2.5.1.61). Catalysed by hydroxymethylbilane synthase: ESP131_14005.
Step 5: Hydroxymethylbilane => Uroporphyrinogen III. Hydroxymethylbilane <=> Uroporphyrinogen III + H2O (R03165, EC 4.2.1.75). Catalysed by uroporphyrinogen-III synthase: ESP131_14000.
Step 6: Uroporphyrinogen III => Coproporphyrinogen III. Uroporphyrinogen III <=> Coproporphyrinogen III + 4 CO2 (R03197, EC 4.1.1.37). Catalysed by uroporphyrinogen decarboxylase: ESP131_06140.
Step 7: Coproporphyrinogen III => Coproporphyrin III. Coproporphyrinogen III + 3 Oxygen <=> Coproporphyrin III + 3 Hydrogen peroxide (R04178, EC 1.3.3.15). Catalysed by protoporphyrinogen/coproporphyrinogen III oxidase: ESP131_06150.
Step 8: Coproporphyrin III => Fe-coproporphyrin III. Fe-coproporphyrin III + 2 H+ <=> Coproporphyrin III + Fe2+ (R11329, EC 4.99.1.9). Catalysed by protoporphyrin/coproporphyrin ferrochelatase: ESP131_06145.
Step 9: Fe-coproporphyrin III => Heme. Fe-coproporphyrin III + 2 Hydrogen peroxide <=> Heme + 2 CO2 + 4 H2O (R11522, EC 1.3.98.5). Catalysed by hydrogen peroxide-dependent heme synthase: ESP131_03530.

Reaction sequence 3 (genes listed for only part of it):
Step 1: GTP => Formamidopyrimidine nucleoside triphosphate. GTP + H2O <=> Formamidopyrimidine nucleoside triphosphate (R00428, EC 3.5.4.16). Catalysed by GTP cyclohydrolase IB: ESP131_03610.
Step 2: Formamidopyrimidine nucleoside triphosphate => 2,5-Diaminopyrimidine nucleoside triphosphate. Formamidopyrimidine nucleoside triphosphate + H2O <=> 2,5-Diaminopyrimidine nucleoside triphosphate + Formate (R05046, EC 3.5.4.16). Catalysed by GTP cyclohydrolase IB: ESP131_03610.
Step 3: 2,5-Diaminopyrimidine nucleoside triphosphate <=> 2,5-Diamino-6-(5'-triphosphoryl-3',4'-trihydroxy-2'-oxopentyl)-amino-4-oxopyrimidine (R05048, EC 3.5.4.16). Catalysed by GTP cyclohydrolase IB: ESP131_03610.
Step 4: 2,5-Diamino-6-(5'-triphosphoryl-3',4'-trihydroxy-2'-oxopentyl)-amino-4-oxopyrimidine => 7,8-Dihydroneopterin 3'-triphosphate. 7,8-Dihydroneopterin 3'-triphosphate + H2O <=> 2,5-Diamino-6-(5'-triphosphoryl-3',4'-trihydroxy-2'-oxopentyl)-amino-4-oxopyrimidine (R04639, EC 3.5.4.16). Catalysed by GTP cyclohydrolase IB: ESP131_03610.
Step 5: 7,8-Dihydroneopterin 3'-triphosphate => Dihydroneopterin phosphate. Reaction R04638. No gene is listed for this step.
Step 6: Dihydroneopterin phosphate => 7,8-Dihydroneopterin. Reaction R04621. No gene is listed for this step.
Alternative to steps 5-6: 7,8-Dihydroneopterin 3'-triphosphate => 7,8-Dihydroneopterin. 7,8-Dihydroneopterin 3'-triphosphate + 3 H2O <=> 7,8-Dihydroneopterin + 3 Orthophosphate (R04620, EC 3.1.3.1). Catalysed by alkaline phosphatase: ESP131_00415, ESP131_03815.
Step 7: 7,8-Dihydroneopterin => 6-(Hydroxymethyl)-7,8-dihydropterin. 7,8-Dihydroneopterin <=> Glycolaldehyde + 6-(Hydroxymethyl)-7,8-dihydropterin (R03504, EC 4.1.2.25). Catalysed by 7,8-dihydroneopterin aldolase/epimerase/oxygenase: ESP131_02630.
Step 8: 6-(Hydroxymethyl)-7,8-dihydropterin => 6-Hydroxymethyl-7,8-dihydropterin diphosphate. ATP + 6-(Hydroxymethyl)-7,8-dihydropterin <=> AMP + 6-Hydroxymethyl-7,8-dihydropterin diphosphate (R03503, EC 2.7.6.3). Catalysed by 2-amino-4-hydroxy-6-hydroxymethyldihydropteridine diphosphokinase: ESP131_02635.
Step 9: From the product of step 7: 6-(Hydroxymethyl)-7,8-dihydropterin => Dihydropteroate. 6-(Hydroxymethyl)-7,8-dihydropterin + 4-Aminobenzoate <=> Dihydropteroate + H2O (R03066, EC 2.5.1.15). Catalysed by dihydropteroate synthase: ESP131_02625.
Step 10: From the product of step 8: 6-Hydroxymethyl-7,8-dihydropterin diphosphate => Dihydropteroate. 6-Hydroxymethyl-7,8-dihydropterin diphosphate + 4-Aminobenzoate <=> Diphosphate + Dihydropteroate (R03067, EC 2.5.1.15). Catalysed by dihydropteroate synthase: ESP131_02625.
Step 11: Dihydropteroate => Dihydrofolate. ATP + Dihydropteroate + L-Glutamate <=> ADP + Orthophosphate + Dihydrofolate (R02237, EC 6.3.2.12, 6.3.2.17). Catalysed by dihydrofolate synthase / folylpolyglutamate synthase: ESP131_13980.
Step 12: Dihydrofolate <=> Tetrahydrofolate. Tetrahydrofolate + NAD+ <=> Dihydrofolate + NADH + H+ (R00936, EC 1.5.1.3). Catalysed by dihydrofolate reductase: ESP131_12025. Alternatively: Tetrahydrofolate + NADP+ <=> Dihydrofolate + NADPH + H+ (R00939, EC 1.5.1.3). Catalysed by dihydrofolate reductase: ESP131_12025.

Reaction sequence 4:
Step 1: UMP <=> UDP. ATP + UMP <=> ADP + UDP (R00158, EC 2.7.4.22). Catalysed by uridylate kinase: ESP131_12575.
Step 2: UDP <=> UTP. ATP + UDP <=> ADP + UTP (R00156, EC 2.7.4.6). Catalysed by nucleoside-diphosphate kinase: ESP131_12310.
Step 3: UTP => CTP. ATP + UTP + Ammonia <=> ADP + Orthophosphate + CTP (R00571, EC 6.3.4.2). Catalysed by CTP synthase: ESP131_00585. Alternatively: ATP + UTP + L-Glutamine + H2O <=> ADP + Orthophosphate + CTP + L-Glutamate (R00573, EC 6.3.4.2). Catalysed by CTP synthase: ESP131_00585.
Step 4: CTP <=> CDP. ATP + CDP <=> ADP + CTP (R00570, EC 2.7.4.6). Catalysed by nucleoside-diphosphate kinase: ESP131_12310.

Reaction sequence 5:
Step 1: L-Aspartate => Iminoaspartate. L-Aspartate + Oxygen <=> Iminoaspartate + Hydrogen peroxide (R00481, EC 1.4.3.16). Catalysed by L-aspartate oxidase: ESP131_13825.
Step 2: Iminoaspartate => Quinolinate. Quinolinate + 2 H2O + Orthophosphate <=> Iminoaspartate + Glycerone phosphate (R04292, EC 2.5.1.72). Catalysed by quinolinate synthase: ESP131_13815.
Step 3: Quinolinate => Nicotinate D-ribonucleotide. Nicotinate D-ribonucleotide + Diphosphate + CO2 <=> Quinolinate + 5-Phospho-alpha-D-ribose 1-diphosphate (R03348, EC 2.4.2.19). Catalysed by nicotinate-nucleotide pyrophosphorylase (carboxylating): ESP131_13820.
Step 4: Nicotinate D-ribonucleotide => Deamino-NAD+. ATP + Nicotinate D-ribonucleotide <=> Diphosphate + Deamino-NAD+ (R03005, EC 2.7.7.18). Catalysed by nicotinate-nucleotide adenylyltransferase: ESP131_06465.
Step 5: Deamino-NAD+ => NAD+. ATP + Deamino-NAD+ + Ammonia <=> AMP + Diphosphate + NAD+ (R00189, EC 6.3.1.5). Catalysed by NAD+ synthase: ESP131_13440.

Reaction sequence 6:
Step 1: L-Valine <=> 3-Methyl-2-oxobutanoic acid. L-Valine + 2-Oxoglutarate <=> 3-Methyl-2-oxobutanoic acid + L-Glutamate (R01214, EC 2.6.1.42). Catalysed by branched-chain amino acid aminotransferase: ESP131_05015.
Step 2: 3-Methyl-2-oxobutanoic acid => 2-Dehydropantoate. 5,10-Methylenetetrahydrofolate + 3-Methyl-2-oxobutanoic acid + H2O <=> Tetrahydrofolate + 2-Dehydropantoate (R01226, EC 2.1.2.11). Catalysed by 3-methyl-2-oxobutanoate hydroxymethyltransferase: ESP131_12225.
Step 3: 2-Dehydropantoate => (R)-Pantoate. (R)-Pantoate + NADP+ <=> 2-Dehydropantoate + NADPH + H+ (R02472, EC 1.1.1.169). Catalysed by 2-dehydropantoate 2-reductase: ESP131_01905, ESP131_08775, ESP131_13180.
Step 4: New starting compound: L-Aspartate => beta-Alanine. L-Aspartate <=> beta-Alanine + CO2 (R00489, EC 4.1.1.11). Catalysed by aspartate 1-decarboxylase: ESP131_12215.
Step 5: (R)-Pantoate + beta-Alanine => Pantothenate. ATP + (R)-Pantoate + beta-Alanine <=> AMP + Diphosphate + Pantothenate (R02473, EC 6.3.2.1). Catalysed by pantoate--beta-alanine ligase: ESP131_12220.

Reaction sequence 7:
Step 1: Pantothenate => D-4'-Phosphopantothenate. ATP + Pantothenate <=> ADP + D-4'-Phosphopantothenate (R03018, EC 2.7.1.33). Catalysed by type III pantothenate kinase: ESP131_02590.
Step 2: D-4'-Phosphopantothenate => (R)-4'-Phosphopantothenoyl-L-cysteine. CTP + D-4'-Phosphopantothenate + L-Cysteine <=> CMP + Diphosphate + (R)-4'-Phosphopantothenoyl-L-cysteine (R04231, EC 6.3.2.5). Catalysed by phosphopantothenoylcysteine decarboxylase / phosphopantothenate---cysteine ligase: ESP131_12970.
Step 3: (R)-4'-Phosphopantothenoyl-L-cysteine => Pantetheine 4'-phosphate. (R)-4'-Phosphopantothenoyl-L-cysteine <=> Pantetheine 4'-phosphate + CO2 (R03269, EC 4.1.1.36). Catalysed by phosphopantothenoylcysteine decarboxylase / phosphopantothenate---cysteine ligase: ESP131_12970.
Step 4: Pantetheine 4'-phosphate => Dephospho-CoA. ATP + Pantetheine 4'-phosphate <=> Diphosphate + Dephospho-CoA (R03035, EC 2.7.7.3). Catalysed by pantetheine-phosphate adenylyltransferase: ESP131_13205.
Step 5: Dephospho-CoA => CoA. ATP + Dephospho-CoA <=> ADP + CoA (R00130, EC 2.7.1.24). Catalysed by dephospho-CoA kinase: ESP131_14305.

Reaction sequence 8:
Step 1: IMP => N6-(1,2-Dicarboxyethyl)-AMP. GTP + IMP + L-Aspartate <=> GDP + Orthophosphate + N6-(1,2-Dicarboxyethyl)-AMP (R01135, EC 6.3.4.4). Catalysed by adenylosuccinate synthase: ESP131_02100.
Step 2: N6-(1,2-Dicarboxyethyl)-AMP => AMP. N6-(1,2-Dicarboxyethyl)-AMP <=> Fumarate + AMP (R01083, EC 4.3.2.2). Catalysed by adenylosuccinate lyase: ESP131_04810.
Step 3: AMP => ADP. ATP + AMP <=> 2 ADP (R00127, EC 2.7.4.3). Catalysed by adenylate kinase: ESP131_02975.
Step 4: ADP => ATP. ATP + NDP <=> ADP + Nucleoside triphosphate (R00331, EC 2.7.4.6). Catalysed by nucleoside-diphosphate kinase: ESP131_12310.

Reaction sequence 9:
Step 1: Tetrahydrofolate => 5,10-Methylenetetrahydrofolate. 5,10-Methylenetetrahydrofolate + Glycine + H2O <=> Tetrahydrofolate + L-Serine (R00945, EC 2.1.2.1). Catalysed by glycine hydroxymethyltransferase: ESP131_00365.
Step 2: 5,10-Methylenetetrahydrofolate <=> 5,10-Methenyltetrahydrofolate. 5,10-Methylenetetrahydrofolate + NADP+ <=> 5,10-Methenyltetrahydrofolate + NADPH (R01220, EC 1.5.1.5). Catalysed by methylenetetrahydrofolate dehydrogenase (NADP+) / methenyltetrahydrofolate cyclohydrolase: ESP131_07135.
Step 3: 5,10-Methenyltetrahydrofolate <=> 10-Formyltetrahydrofolate. 5,10-Methenyltetrahydrofolate + H2O <=> 10-Formyltetrahydrofolate + H+ (R01655, EC 3.5.4.9). Catalysed by methylenetetrahydrofolate dehydrogenase (NADP+) / methenyltetrahydrofolate cyclohydrolase: ESP131_07135.
Step 4: 10-Formyltetrahydrofolate => Tetrahydrofolate. Tetrahydrofolate + Formate + ATP <=> ADP + Orthophosphate + 10-Formyltetrahydrofolate (R00943, EC 6.3.4.3). Catalysed by formate--tetrahydrofolate ligase: ESP131_05470.

Reaction sequence 10:
Step 1: Octanoyl-[acp] => [Glycine cleavage system H]-N6-octanoyl-L-lysine. Octanoyl-[acp] + Glycine cleavage system H <=> [Glycine cleavage system H]-N6-octanoyl-L-lysine + Acyl-carrier protein (R12428, EC 2.3.1.181). Catalysed by lipoyl(octanoyl) transferase: ESP131_07080.
Step 2: [Glycine cleavage system H]-N6-octanoyl-L-lysine => Dihydrolipoylprotein. [Glycine cleavage system H]-N6-octanoyl-L-lysine + [Fe-S] cluster scaffold protein carrying a [4Fe-4S]2+ cluster + 2 S-Adenosyl-L-methionine + 2 Reduced [2Fe-2S] ferredoxin + 8 H+ <=> Dihydrolipoylprotein + [Fe-S] cluster scaffold protein + 2 Hydrogen sulfide + 4 Fe2+ + 2 L-Methionine + 2 5'-Deoxyadenosine + 2 Oxidized [2Fe-2S] ferredoxin (R12424, EC 2.8.1.8). Catalysed by lipoyl synthase: ESP131_14940.
Step 3: Dihydrolipoylprotein => Enzyme N6-(dihydrolipoyl)lysine. Dihydrolipoylprotein + Lipoyl-carrier protein E2 <=> Glycine cleavage system H + Enzyme N6-(dihydrolipoyl)lysine (R12432, EC 2.3.1.204). Catalysed by lipoyl-[GcvH]:protein N-lipoyltransferase: ESP131_03665.

Reaction sequence 11 (genes listed for only part of it):
Step 1: L-Glutamate => L-Glutamyl-tRNA(Glu). tRNA(Glu) + L-Glutamate + ATP <=> L-Glutamyl-tRNA(Glu) + Diphosphate + AMP (R05578, EC 6.1.1.24). Catalysed by nondiscriminating glutamyl-tRNA synthetase: ESP131_02750.
Step 2: L-Glutamyl-tRNA(Glu) => (S)-4-Amino-5-oxopentanoate. Reaction R04109 (ESP131_14010), as in step 1 of reaction sequence 2.
Step 3: (S)-4-Amino-5-oxopentanoate => 5-Aminolevulinate. Reaction R02272 (ESP131_05855, ESP131_13990), as in step 2 of reaction sequence 2.
Step 4: 5-Aminolevulinate => Porphobilinogen. Reaction R00036 (ESP131_13995), as in step 3 of reaction sequence 2.
Step 5: Porphobilinogen => Hydroxymethylbilane. Reaction R00084 (ESP131_14005), as in step 4 of reaction sequence 2.
Step 6: Hydroxymethylbilane => Uroporphyrinogen III. Reaction R03165 (ESP131_14000), as in step 5 of reaction sequence 2.
Step 7: Uroporphyrinogen III => Coproporphyrinogen III. Reaction R03197 (ESP131_06140), as in step 6 of reaction sequence 2.
Step 8: Coproporphyrinogen III => Protoporphyrinogen IX. Reaction R03220 or R06895. No gene is listed for this step.
Step 9: Protoporphyrinogen IX => Protoporphyrin. Protoporphyrinogen IX + 3 Oxygen <=> Protoporphyrin + 3 Hydrogen peroxide (R03222, EC 1.3.3.4). Catalysed by protoporphyrinogen/coproporphyrinogen III oxidase: ESP131_06150.
Step 10: Protoporphyrin => Heme. Protoporphyrin + Fe2+ <=> Heme + 2 H+ (R00310, EC 4.98.1.1). Catalysed by protoporphyrin/coproporphyrin ferrochelatase: ESP131_06145.

Reaction sequence 12 (genes listed for only part of it):
Step 1: Chorismate <=> Isochorismate (R01717, EC 5.4.4.2). Catalysed by menaquinone-specific isochorismate synthase: ESP131_05705.
Step 2: Isochorismate => 2-Succinyl-5-enolpyruvyl-6-hydroxy-3-cyclohexene-1-carboxylate. Isochorismate + 2-Oxoglutarate <=> 2-Succinyl-5-enolpyruvyl-6-hydroxy-3-cyclohexene-1-carboxylate + CO2 (R08165, EC 2.2.1.9). Catalysed by 2-succinyl-5-enolpyruvyl-6-hydroxy-3-cyclohexene-1-carboxylate synthase: ESP131_05700.
Step 3: 2-Succinyl-5-enolpyruvyl-6-hydroxy-3-cyclohexene-1-carboxylate => (1R,6R)-6-Hydroxy-2-succinylcyclohexa-2,4-diene-1-carboxylate. 2-Succinyl-5-enolpyruvyl-6-hydroxy-3-cyclohexene-1-carboxylate <=> (1R,6R)-6-Hydroxy-2-succinylcyclohexa-2,4-diene-1-carboxylate + Pyruvate (R08166, EC 4.2.99.20). Catalysed by 2-succinyl-6-hydroxy-2,4-cyclohexadiene-1-carboxylate synthase: ESP131_05695.
Step 4: (1R,6R)-6-Hydroxy-2-succinylcyclohexa-2,4-diene-1-carboxylate => 2-Succinylbenzoate. 2-Succinylbenzoate + H2O <=> (1R,6R)-6-Hydroxy-2-succinylcyclohexa-2,4-diene-1-carboxylate (R04031, EC 4.2.1.113). Catalysed by o-succinylbenzoate synthase: ESP131_05680.
Step 5: 2-Succinylbenzoate => 2-Succinylbenzoyl-CoA. ATP + 2-Succinylbenzoate + CoA <=> AMP + Diphosphate + 2-Succinylbenzoyl-CoA (R04030, EC 6.2.1.26). Catalysed by o-succinylbenzoate---CoA ligase: ESP131_05685.
Step 6: 2-Succinylbenzoyl-CoA => 1,4-Dihydroxy-2-naphthoyl-CoA. 2-Succinylbenzoyl-CoA <=> 1,4-Dihydroxy-2-naphthoyl-CoA + H2O (R07263, EC 4.1.3.36). Catalysed by naphthoate synthase: ESP131_05690.
Step 7: 1,4-Dihydroxy-2-naphthoyl-CoA => 1,4-Dihydroxy-2-naphthoate. Reaction R07262. No gene is listed for this step.
Step 8: 1,4-Dihydroxy-2-naphthoate + all-trans-Polyprenyl diphosphate => Demethylmenaquinol. all-trans-Polyprenyl diphosphate + 1,4-Dihydroxy-2-naphthoate <=> Demethylmenaquinol + Diphosphate + CO2 (R10757, EC 2.5.1.74). Catalysed by 1,4-dihydroxy-2-naphthoate polyprenyltransferase: ESP131_05710.
Step 9: Demethylmenaquinol => Menaquinol. Demethylmenaquinol + S-Adenosyl-L-methionine <=> Menaquinol + S-Adenosyl-L-homocysteine (R09736, EC 2.1.1.163). Catalysed by demethylmenaquinone methyltransferase / 2-methoxy-6-polyprenyl-1,4-benzoquinol methylase: ESP131_12320.

Reaction sequence 13 (genes listed for only part of it):
Step 1: Malonyl-[acyl-carrier protein] => Malonyl-[acp] methyl ester. Reaction R09543. No gene is listed for this step.
Step 2: Malonyl-[acp] methyl ester => 3-Ketoglutaryl-[acp] methyl ester. Malonyl-[acp] methyl ester + Malonyl-[acyl-carrier protein] <=> 3-Ketoglutaryl-[acp] methyl ester + CO2 + Acyl-carrier protein (R10115, EC 2.3.1.179). Catalysed by 3-oxoacyl-[acyl-carrier-protein] synthase II: ESP131_13640.
Step 3: 3-Ketoglutaryl-[acp] methyl ester => 3-Hydroxyglutaryl-[acp] methyl ester. 3-Ketoglutaryl-[acp] methyl ester + NADPH + H+ <=> 3-Hydroxyglutaryl-[acp] methyl ester + NADP+ (R10116, EC 1.1.1.100). Catalysed by 3-oxoacyl-[acyl-carrier protein] reductase: ESP131_07720, ESP131_11595, ESP131_12870, ESP131_14415.
Step 4: 3-Hydroxyglutaryl-[acp] methyl ester => Enoylglutaryl-[acp] methyl ester. 3-Hydroxyglutaryl-[acp] methyl ester <=> Enoylglutaryl-[acp] methyl ester + H2O (R10117, EC 4.2.1.59). Catalysed by 3-hydroxyacyl-[acyl-carrier-protein] dehydratase: ESP131_00175.
Step 5: Enoylglutaryl-[acp] methyl ester => Glutaryl-[acp] methyl ester. Enoylglutaryl-[acp] methyl ester + NADPH + H+ <=> Glutaryl-[acp] methyl ester + NADP+ (R10118, EC 1.3.1.10). Catalysed by enoyl-[acyl-carrier protein] reductase I: ESP131_13525.
Step 6: Glutaryl-[acp] methyl ester => 3-Ketopimeloyl-[acp] methyl ester. Glutaryl-[acp] methyl ester + Malonyl-[acyl-carrier protein] <=> 3-Ketopimeloyl-[acp] methyl ester + CO2 + Acyl-carrier protein (R10119, EC 2.3.1.179). Catalysed by 3-oxoacyl-[acyl-carrier-protein] synthase II: ESP131_13640.
Step 7: 3-Ketopimeloyl-[acp] methyl ester => 3-Hydroxypimeloyl-[acp] methyl ester. 3-Ketopimeloyl-[acp] methyl ester + NADPH + H+ <=> 3-Hydroxypimeloyl-[acp] methyl ester + NADP+ (R10120, EC 1.1.1.100). Catalysed by 3-oxoacyl-[acyl-carrier protein] reductase: ESP131_07720, ESP131_11595, ESP131_12870, ESP131_14415.
Step 8: 3-Hydroxypimeloyl-[acp] methyl ester => Enoylpimeloyl-[acp] methyl ester. 3-Hydroxypimeloyl-[acp] methyl ester <=> Enoylpimeloyl-[acp] methyl ester + H2O (R10121, EC 4.2.1.59). Catalysed by 3-hydroxyacyl-[acyl-carrier-protein] dehydratase: ESP131_00175.
Step 9: Enoylpimeloyl-[acp] methyl ester => Pimeloyl-[acyl-carrier protein] methyl ester. Enoylpimeloyl-[acp] methyl ester + NADPH + H+ <=> Pimeloyl-[acyl-carrier protein] methyl ester + NADP+ (R10122, EC 1.3.1.10). Catalysed by enoyl-[acyl-carrier protein] reductase I: ESP131_13525.
Step 10: Pimeloyl-[acyl-carrier protein] methyl ester => Pimeloyl-[acyl-carrier protein]. Reaction R09725. No gene is listed for this step.

Reaction sequence 14:
Step 1: L-Glutamine => Carbamoyl phosphate. 2 ATP + L-Glutamine + HCO3- + H2O <=> 2 ADP + Orthophosphate + L-Glutamate + Carbamoyl phosphate (R00575, EC 6.3.5.5). Catalysed by carbamoyl-phosphate synthase large subunit: ESP131_05435, ESP131_13045, ESP131_16195; carbamoyl-phosphate synthase small subunit: ESP131_05430, ESP131_13050.
Step 2: Carbamoyl phosphate => N-Carbamoyl-L-aspartate. Carbamoyl phosphate + L-Aspartate <=> Orthophosphate + N-Carbamoyl-L-aspartate (R01397, EC 2.1.3.2). Catalysed by aspartate carbamoyltransferase catalytic subunit: ESP131_13060.
Step 3: N-Carbamoyl-L-aspartate => (S)-Dihydroorotate. (S)-Dihydroorotate + H2O <=> N-Carbamoyl-L-aspartate (R01993, EC 3.5.2.3). Catalysed by dihydroorotase: ESP131_13055.
Step 4: (S)-Dihydroorotate => Orotate. (S)-Dihydroorotate + NAD+ <=> Orotate + H+ + NADH (R01869, EC 1.3.1.14). Catalysed by dihydroorotate dehydrogenase electron transfer subunit: ESP131_13040; dihydroorotate dehydrogenase (NAD+) catalytic subunit: ESP131_13035.
Step 5: Orotate + 5-Phospho-alpha-D-ribose 1-diphosphate => Orotidine 5'-phosphate. Orotidine 5'-phosphate + Diphosphate <=> Orotate + 5-Phospho-alpha-D-ribose 1-diphosphate (R01870, EC 2.4.2.10). Catalysed by orotate phosphoribosyltransferase: ESP131_13025.
Step 6: Orotidine 5'-phosphate => UMP. Orotidine 5'-phosphate <=> UMP + CO2 (R00965, EC 4.1.1.23). Catalysed by orotidine-5'-phosphate decarboxylase: ESP131_13030.

Reaction sequence 15 (genes listed for only part of it):
Step 1: L-Tryptophan => L-Formylkynurenine. L-Tryptophan + Oxygen <=> L-Formylkynurenine (R00678, EC 1.13.11.11). Catalysed by tryptophan 2,3-dioxygenase: ESP131_03350.
Step 2: L-Formylkynurenine => L-Kynurenine. L-Formylkynurenine + H2O <=> Formate + L-Kynurenine (R01959, EC 3.5.1.9). Catalysed by arylformamidase: ESP131_03345.
Step 3: L-Kynurenine => 3-Hydroxy-L-kynurenine. Reaction R01960. No gene is listed for this step.
Step 4: 3-Hydroxy-L-kynurenine => 3-Hydroxyanthranilate. 3-Hydroxy-L-kynurenine + H2O <=> 3-Hydroxyanthranilate + L-Alanine (R02668, EC 3.7.1.3). Catalysed by kynureninase: ESP131_03360.
Step 5: 3-Hydroxyanthranilate => 2-Amino-3-carboxymuconate semialdehyde. Reaction R02665. No gene is listed for this step.
Step 6: 2-Amino-3-carboxymuconate semialdehyde => Quinolinate. Quinolinate + H2O <=> 2-Amino-3-carboxymuconate semialdehyde (R04293). Non-enzymatic.
Step 7: Quinolinate => Nicotinate D-ribonucleotide. Reaction R03348 (ESP131_13820), as in step 3 of reaction sequence 5.
Step 8: Nicotinate D-ribonucleotide => Deamino-NAD+. Reaction R03005 (ESP131_06465), as in step 4 of reaction sequence 5.
Step 9: Deamino-NAD+ => NAD+. Reaction R00189 (ESP131_13440), as in step 5 of reaction sequence 5.

Reaction sequence 16 (genes listed for only part of it):
Step 1: Sulfur-carrier protein => Adenylyl-[sulfur-carrier protein]. Reaction R07459. No gene is listed for this step.
Step 2: Adenylyl-[sulfur-carrier protein] => Thiocarboxy-[sulfur-carrier protein]. Reaction R07461. No gene is listed for this step.
Step 3: New starting compound: Glycine => Iminoglycine. Glycine + Oxygen <=> Iminoglycine + Hydrogen peroxide (R07463, EC 1.4.3.19). Catalysed by glycine oxidase: ESP131_08545.
Step 4: 1-Deoxy-D-xylulose 5-phosphate + Iminoglycine + Thiocarboxy-[sulfur-carrier protein] => 2-[(2R,5Z)-2-Carboxy-4-methylthiazol-5(2H)-ylidene]ethyl phosphate. 1-Deoxy-D-xylulose 5-phosphate + Iminoglycine + Thiocarboxy-[sulfur-carrier protein] <=> 2-[(2R,5Z)-2-Carboxy-4-methylthiazol-5(2H)-ylidene]ethyl phosphate + Sulfur-carrier protein + 2 H2O (R10247, EC 2.8.1.10). Catalysed by thiazole synthase: ESP131_08555.
Step 5: 2-[(2R,5Z)-2-Carboxy-4-methylthiazol-5(2H)-ylidene]ethyl phosphate <=> 2-(2-Carboxy-4-methylthiazol-5-yl)ethyl phosphate (R09977, EC 5.3.99.10). Catalysed by thiazole tautomerase (transcriptional regulator TenI): ESP131_08540.
Step 6: New starting compound: Aminoimidazole ribotide => 4-Amino-2-methyl-5-(phosphooxymethyl)pyrimidine. Reaction R03472. No gene is listed for this step.
Step 7: 4-Amino-2-methyl-5-(phosphooxymethyl)pyrimidine => 4-Amino-5-hydroxymethyl-2-methylpyrimidine diphosphate. ATP + 4-Amino-2-methyl-5-(phosphooxymethyl)pyrimidine <=> ADP + 4-Amino-5-hydroxymethyl-2-methylpyrimidine diphosphate (R04509, EC 2.7.4.7). Catalysed by hydroxymethylpyrimidine/phosphomethylpyrimidine kinase: ESP131_05270.
Step 8: 4-Amino-5-hydroxymethyl-2-methylpyrimidine diphosphate + 2-(2-Carboxy-4-methylthiazol-5-yl)ethyl phosphate => Thiamin monophosphate. 4-Amino-5-hydroxymethyl-2-methylpyrimidine diphosphate + 2-(2-Carboxy-4-methylthiazol-5-yl)ethyl phosphate <=> Thiamin monophosphate + Diphosphate + CO2 (R10712, EC 2.5.1.3). Catalysed by thiamine-phosphate pyrophosphorylase: ESP131_05280.
Step 9: Thiamin monophosphate => Thiamin diphosphate. Reaction R00617. No gene is listed for this step.

Further reactions:
2-Methoxy-6-all-trans-polyprenyl-1,4-benzoquinol => 5-Methoxy-2-methyl-3-(all-trans-polyprenyl)benzene-1,4-diol. S-Adenosyl-L-methionine + 2-Methoxy-6-all-trans-polyprenyl-1,4-benzoquinol <=> S-Adenosyl-L-homocysteine + 5-Methoxy-2-methyl-3-(all-trans-polyprenyl)benzene-1,4-diol (R09737, EC 2.1.1.201). Catalysed by demethylmenaquinone methyltransferase / 2-methoxy-6-polyprenyl-1,4-benzoquinol methylase: ESP131_12320.
Cob(II)yrinate a,c diamide => Adenosyl cobyrinate a,c diamide. 2 ATP + 2 Cob(II)yrinate a,c diamide + [Reduced NADPH---hemoprotein reductase] <=> 2 Triphosphate + 2 Adenosyl cobyrinate a,c diamide + [Oxidized NADPH---hemoprotein reductase] (R12184, EC 2.5.1.17). Catalysed by cob(I)alamin adenosyltransferase: ESP131_07705.
D-Fructose 6-phosphate => D-Mannose 6-phosphate. D-Mannose 6-phosphate <=> D-Fructose 6-phosphate (R00772, EC 5.3.1.8). Catalysed by mannose-6-phosphate isomerase: ESP131_03270.
D-Glucose 1-phosphate => UDP-glucose. UTP + D-Glucose 1-phosphate <=> Diphosphate + UDP-glucose (R00289, EC 2.7.7.9). Catalysed by UTP--glucose-1-phosphate uridylyltransferase: ESP131_00065, ESP131_09265.
UDP-glucose => UDP-glucuronate. UDP-glucose + H2O + 2 NAD+ <=> UDP-glucuronate + 2 NADH + 2 H+ (R00286, EC 1.1.1.22). Catalysed by UDPglucose 6-dehydrogenase: ESP131_00145.
2-Oxo-3-hydroxy-4-phosphobutanoate <=> O-Phospho-4-hydroxy-L-threonine. O-Phospho-4-hydroxy-L-threonine + 2-Oxoglutarate <=> 2-Oxo-3-hydroxy-4-phosphobutanoate + L-Glutamate (R05085, EC 2.6.1.52). Catalysed by phosphoserine aminotransferase: ESP131_11740.
Thiamin monophosphate => Thiamine. Thiamin monophosphate + H2O <=> Thiamine + Orthophosphate (R02135, EC 3.1.3.1). Catalysed by alkaline phosphatase: ESP131_00415, ESP131_03815.
Thiamine => Thiamin diphosphate. ATP + Thiamine <=> AMP + Thiamin diphosphate (R00619, EC 2.7.6.2). Catalysed by thiamine pyrophosphokinase: ESP131_12925.
3-Aminopropanal => beta-Alanine. 3-Aminopropanal + NAD+ + H2O <=> beta-Alanine + NADH + H+ (R00904, EC 1.2.1.3). Catalysed by aldehyde dehydrogenase (NAD+): ESP131_04475, ESP131_05530.
[Lipoyl-carrier protein E2]-N6-octanoyl-L-lysine => Enzyme N6-(dihydrolipoyl)lysine. [Lipoyl-carrier protein E2]-N6-octanoyl-L-lysine + [Fe-S] cluster scaffold protein carrying a [4Fe-4S]2+ cluster + 2 S-Adenosyl-L-methionine + 2 Reduced [2Fe-2S] ferredoxin + 8 H+ <=> Enzyme N6-(dihydrolipoyl)lysine + [Fe-S] cluster scaffold protein + 2 Hydrogen sulfide + 4 Fe2+ + 2 L-Methionine + 2 5'-Deoxyadenosine + 2 Oxidized [2Fe-2S] ferredoxin (R12423, EC 2.8.1.8). Catalysed by lipoyl synthase: ESP131_14940.
D-Ribose 5-phosphate + D-Glyceraldehyde 3-phosphate + L-Glutamine => Pyridoxal phosphate. D-Ribose 5-phosphate + D-Glyceraldehyde 3-phosphate + L-Glutamine <=> Pyridoxal phosphate + L-Glutamate + 3 H2O + Orthophosphate (R10089, EC 4.3.3.6). Catalysed by pyridoxal 5'-phosphate synthase pdxS subunit: ESP131_02255; pyridoxal 5'-phosphate synthase pdxT subunit: ESP131_02260.
4-Amino-4-deoxychorismate => 4-Aminobenzoate. 4-Amino-4-deoxychorismate <=> 4-Aminobenzoate + Pyruvate (R05553, EC 4.1.3.38). Catalysed by 4-amino-4-deoxychorismate lyase: ESP131_02620.
Phylloquinone => Phylloquinol. Phylloquinone + NADH + H+ <=> Phylloquinol + NAD+ (R03816, EC 1.6.5.2). Catalysed by NAD(P)H dehydrogenase (quinone): ESP131_00690; NAD(P)H dehydrogenase (quinone): ESP131_03200.
Heme => Heme O. Heme + H2O + trans,trans-Farnesyl diphosphate <=> Heme O + Diphosphate (R07411, EC 2.5.1.141). Catalysed by heme o synthase: ESP131_13275.
Heme O => Heme A. Heme O + H2O + 2 Acceptor <=> Heme A + 2 Reduced acceptor (R07412, EC 1.17.99.9). Catalysed by heme a synthase: ESP131_13280.
GTP => 7,8-Dihydroneopterin 3'-triphosphate. GTP + H2O <=> 7,8-Dihydroneopterin 3'-triphosphate + Formate (R00424, EC 3.5.4.16). Catalysed by GTP cyclohydrolase IB: ESP131_03610.
7,8-Dihydroneopterin 3'-triphosphate => 6-Pyruvoyltetrahydropterin. 7,8-Dihydroneopterin 3'-triphosphate <=> 6-Pyruvoyltetrahydropterin + Triphosphate (R04286, EC 4.2.3.12). Catalysed by 6-pyruvoyltetrahydropterin/6-carboxytetrahydropterin synthase: ESP131_01485.
4-Methyl-5-(2-phosphooxyethyl)thiazole + 4-Amino-5-hydroxymethyl-2-methylpyrimidine diphosphate => Thiamin monophosphate. 4-Amino-5-hydroxymethyl-2-methylpyrimidine diphosphate + 4-Methyl-5-(2-phosphooxyethyl)thiazole <=> Diphosphate + Thiamin monophosphate (R03223, EC 2.5.1.3). Catalysed by thiamine-phosphate pyrophosphorylase: ESP131_05280.
Menaquinone => Menaquinol. Menaquinone + H+ + NADH <=> Menaquinol + NAD+ (R02964, EC 1.6.5.2). Catalysed by NAD(P)H dehydrogenase (quinone): ESP131_00690; NAD(P)H dehydrogenase (quinone): ESP131_03200.
NAD+ => NADP+. ATP + NAD+ <=> ADP + NADP+ (R00104, EC 2.7.1.23). Catalysed by NAD+ kinase: ESP131_13540, ppnK (ESP131_14445).
Dihydrofolate <=> Folate. Dihydrofolate + NAD+ <=> Folate + NADH + H+ (R02235, EC 1.5.1.3). Catalysed by dihydrofolate reductase: ESP131_12025.
Folate => Tetrahydrofolate. Tetrahydrofolate + 2 NAD+ <=> Folate + 2 NADH + 2 H+ (R00937, EC 1.5.1.3). Catalysed by dihydrofolate reductase: ESP131_12025.
Tetrahydrofolate <=> THF-L-glutamate. ATP + Tetrahydrofolate + L-Glutamate <=> ADP + Orthophosphate + THF-L-glutamate (R00942, EC 6.3.2.17). Catalysed by dihydrofolate synthase / folylpolyglutamate synthase: ESP131_13980.
Folate => Tetrahydrofolate. Tetrahydrofolate + 2 NADP+ <=> Folate + 2 NADPH + 2 H+ (R00940, EC 1.5.1.3). Catalysed by dihydrofolate reductase: ESP131_12025.
Dihydrofolate <=> Folate. Dihydrofolate + NADP+ <=> Folate + NADPH + H+ (R02236, EC 1.5.1.3). Catalysed by dihydrofolate reductase: ESP131_12025.
UDP-glucuronate <=> UDP-D-galacturonate (R01385, EC 5.1.3.6). Catalysed by UDP-glucuronate 4-epimerase: ESP131_01105, ESP131_16160.
Thiamine => 5-(2-Hydroxyethyl)-4-methylthiazole + 4-Amino-5-hydroxymethyl-2-methylpyrimidine. Thiamine + H2O <=> 4-Amino-5-hydroxymethyl-2-methylpyrimidine + 5-(2-Hydroxyethyl)-4-methylthiazole + H+ (R02133, EC 3.5.99.2). Catalysed by thiaminase (transcriptional activator TenA): ESP131_07305.
4-Amino-5-hydroxymethyl-2-methylpyrimidine => 4-Amino-2-methyl-5-(phosphooxymethyl)pyrimidine. ATP + 4-Amino-5-hydroxymethyl-2-methylpyrimidine <=> ADP + 4-Amino-2-methyl-5-(phosphooxymethyl)pyrimidine (R03471, EC 2.7.1.49). Catalysed by hydroxymethylpyrimidine/phosphomethylpyrimidine kinase: ESP131_05270.
5-(2-Hydroxyethyl)-4-methylthiazole => 4-Methyl-5-(2-phosphooxyethyl)thiazole. ATP + 5-(2-Hydroxyethyl)-4-methylthiazole <=> ADP + 4-Methyl-5-(2-phosphooxyethyl)thiazole (R04448, EC 2.7.1.50). Catalysed by hydroxyethylthiazole kinase: ESP131_05275.
Enzyme N6-(dihydrolipoyl)lysine <=> Enzyme N6-(lipoyl)lysine. Enzyme N6-(dihydrolipoyl)lysine + NAD+ <=> Enzyme N6-(lipoyl)lysine + NADH + H+ (R07618, EC 1.8.1.4). Catalysed by dihydrolipoyl dehydrogenase: ESP131_04410, ESP131_07210, ESP131_13365.
Pyridoxal <=> Pyridoxal phosphate. ATP + Pyridoxal <=> ADP + Pyridoxal phosphate (R00174, EC 2.7.1.35). Catalysed by pyridoxine kinase: ESP131_01465.
L-Methionine => S-Adenosyl-L-methionine. Orthophosphate + Diphosphate + S-Adenosyl-L-methionine <=> ATP + L-Methionine + H2O (R00177, EC 2.5.1.6). Catalysed by S-adenosylmethionine synthetase: ESP131_14715.
Nicotinate => Nicotinate D-ribonucleotide. Nicotinate D-ribonucleotide + Diphosphate + ADP + Orthophosphate <=> Nicotinate + 5-Phospho-alpha-D-ribose 1-diphosphate + ATP + H2O + H+ (R01724, EC 6.3.4.21). Catalysed by nicotinate phosphoribosyltransferase: ESP131_01035.
Cob(I)alamin => Cobamide coenzyme. ATP + Cob(I)alamin <=> Triphosphate + Cobamide coenzyme (R01492, EC 2.5.1.17). Catalysed by cob(I)alamin adenosyltransferase: ESP131_07705.
Pyridoxine <=> Pyridoxine phosphate. ATP + Pyridoxine <=> ADP + Pyridoxine phosphate (R01909, EC 2.7.1.35). Catalysed by pyridoxine kinase: ESP131_01465.
L-Cysteine => [Enzyme]-S-sulfanylcysteine. [Enzyme]-cysteine + L-Cysteine <=> [Enzyme]-S-sulfanylcysteine + L-Alanine (R07460, EC 2.8.1.7). Catalysed by cysteine desulfurase: ESP131_13720, ESP131_13830.
Octanoic acid => [Lipoyl-carrier protein E2]-N6-octanoyl-L-lysine. ATP + Octanoic acid + Lipoyl-carrier protein E2 <=> [Lipoyl-carrier protein E2]-N6-octanoyl-L-lysine + AMP + Diphosphate (R12429, EC 6.3.1.20). Catalysed by lipoate---protein ligase: ESP131_06235.
7,8-Dihydrobiopterin => Tetrahydrobiopterin. Tetrahydrobiopterin + NADP+ <=> 7,8-Dihydrobiopterin + NADPH + H+ (R11765, EC 1.5.1.3). Catalysed by dihydrofolate reductase: ESP131_12025.
THF-polyglutamate <=> THF-polyglutamate. ATP + THF-polyglutamate(n) + L-Glutamate <=> ADP + Orthophosphate + THF-polyglutamate(n+1) (R04241, EC 6.3.2.17). Catalysed by dihydrofolate synthase / folylpolyglutamate synthase: ESP131_13980.

This pathway is Biosynthesis of cofactors - Exiguobacterium sp. U13-1.
KEGG pathway exu01240
Class: Pathway map

Modules complete in this genome:
Riboflavin biosynthesis, plants and bacteria, GTP => riboflavin/FMN/FAD (M00125)
Tetrahydrofolate biosynthesis, GTP => THF (M00126)
Adenine ribonucleotide biosynthesis, IMP => ADP,ATP (M00049)
Pyrimidine ribonucleotide biosynthesis, UMP => UDP/UTP,CDP/CTP (M00052)
C1-unit interconversion, prokaryotes (M00140)
NAD biosynthesis, aspartate => quinolinate => NAD (M00115)
Pantothenate biosynthesis, valine/L-aspartate => pantothenate (M00119)
Coenzyme A biosynthesis, pantothenate => CoA (M00120)
Lipoic acid biosynthesis, animals and bacteria, octanoyl-ACP => dihydrolipoyl-H => dihydrolipoyl-E2 (M00883)
Heme biosynthesis, bacteria, glutamyl-tRNA => coproporphyrin III => heme (M00926)
Pyridoxal phosphate biosynthesis, R5P + glyceraldehyde-3P + glutamine => pyridoxal-P (M00916)
